1261068.4 (emmamglass/bacterialvaginosis_interactions): Chloroalkane and chloroalkene degradation
Organism: Gardnerella vaginalis JCP8151B
3 reactions and 3 genes.
The model file names no subsystems; reactions are grouped by the subsystem or pathway that their identifiers have in BiGG, VMH, KEGG or MetaCyc, so a group may be only a fragment of its pathway.
Identifiers like mmob:F6R98_04795 are KEGG genes, often of other species, which seem to stand in for this genome's matching genes.

1. Reduced Ferredoxin:Acetylene Oxidoreductase (Atp-Hydrolysing) (rxn06926_c), EC 1.18.6.1
   Ethyne + H2O + ATP + H+ + Reducedferredoxin <-> Ethylene + ADP + Phosphate + Oxidizedferredoxin  (cytosol)
   Genes: mmob:F6R98_04795

2. cis-3-Chloro-2-propene-1-ol:NAD+ oxidoreductase (rxn14089_c), EC 1.1.1.1
   cis-3-Chloro-2-propene-1-ol + NAD <-> cis-3-Chloroallyl aldehyde + NADH + H+  (cytosol)
   Genes: gvh:HMPREF9231_0240 or gvg:HMPREF0421_20841

3. rxn04782 (rxn04782_c), EC 4.1.1.-
   3-Oxopropanoate + H+ <-> CO2 + Acetaldehyde  (cytosol)

Genes: mmob:F6R98_04795, gvh:HMPREF9231_0240, gvg:HMPREF0421_20841